One subsystem of Recon2.2_FBC_trimmed_final (PhysiCelldFBA/dfba_sbml_models), a genome-scale metabolic model of an organism or community that the file does not name: 7 reactions and 5 genes.
The model file names no subsystems; reactions are grouped by the subsystem or pathway that their identifiers have in BiGG, VMH, KEGG or MetaCyc, so a group may be only a fragment of its pathway.

reaction | equation | compartment | EC | gene rule | PMID
cysteine oxidase | L-cysteine + dioxygen → 3-sulfino-L-alanine(1-) + 2 H+ | cytoplasm | 1.13.11.20 | HGNC_1795 | -
3-Sulfino-L-alanine carboxy-lyase | 3-sulfino-L-alanine(1-) + 2 H+ → CO2 + hypotaurine | cytoplasm | 4.1.1.29 | HGNC_18966 or HGNC_4092 or HGNC_4093 | -
Hypotaurine oxidase | 2 hypotaurine + dioxygen → 2 taurine | cytoplasm | - | - | -
hypotaurine:NAD+ oxidoreductase Taurine and hypotaurine metabolism EC:1.8.1.3 | H2O + hypotaurine + NAD(1-) ⇌ H+ + NADH(2-) + taurine | cytoplasm | - | - | -
taurine transport (sodium symport) (cytosol to peroxisome) | sodium(1+) [cytoplasm] + taurine [cytoplasm] ⇌ sodium(1+) [peroxisome] + taurine [peroxisome] | several | - | HGNC_11052 | -
cysteinesulfinic acid oxidase | 2 3-sulfino-L-alanine(1-) + 2 H+ + dioxygen → 2 L-cysteate(1-) | cytoplasm | - | - | -
3-Sulfoalanine carboxy-lyase | L-cysteate(1-) + H+ → CO2 + taurine | cytoplasm | 4.1.1.15, 4.1.1.29 | HGNC_18966 or HGNC_4092 or HGNC_4093 | -

Genes: HGNC_18966, HGNC_4092, HGNC_4093, HGNC_1795, HGNC_11052

Subsystem: Taurine and hypotaurine metabolism